One subsystem of 1121088.10 (emmamglass/ProbioticsAndWomensHealth), a genome-scale metabolic model of Heyndrickxia coagulans DSM 1 = ATCC 7050: 14 reactions and 26 genes.
The model file names no subsystems; reactions are grouped by the subsystem or pathway that their identifiers have in BiGG, VMH, KEGG or MetaCyc, so a group may be only a fragment of its pathway.
The model names genes by KEGG entries, such as bck:BCO26_2923. These are probably homologs, not this organism's own genes.

1. N6-(L-1,3-Dicarboxypropyl)-L-Lysine:Nad+ Oxidoreductase (L-Lysine-Forming), EC 1.5.1.7
   Saccharopine + H2O + NAD ⇌ 2-Oxoglutarate + L-Lysine + NADH + H+  (cytosol)
   Genes: bck:BCO26_2923

2. 2-Aminoadipic Aminotransferase, EC 2.6.1.39
   L-2-Aminoadipate + 2-Oxoglutarate ⇌ L-Glutamate + 2-Oxoadipate  (cytosol)
   Genes: kbs:EPA93_25850 or sti:Sthe_2225 or anr:Ana3638_18210 or bcoa:BF29_2989

3. Acetyl-L,L-diaminopimelate aminotransferase, EC 2.6.1.-
   2-Oxoglutarate + N-acetyl-LL-2,6-diaminopimelate ⇌ L-Glutamate + L-2-Acetamido-6-oxopimelate  (cytosol)
   Genes: bag:Bcoa_0239

4. N-Succinyl-L-2,6-Diaminoheptanedioate:2-Oxoglutarate Amino-Transferase, EC 2.6.1.17
   2-Oxoglutarate + N-Succinyl-L-2,6-diaminopimelate ⇌ N-Succinyl-L-2-amino-6-oxopimelate + L-Glutamate  (cytosol)
   Genes: bcoa:BF29_528

5. Acetyl-CoA:L-2,3,4,5-tetrahydrodipicolinate N2-acetyltransferase, EC 2.3.1.89
   tetrahydrodipicolinate + H2O + Acetyl-CoA ⇌ L-2-Acetamido-6-oxopimelate + CoA  (cytosol)
   Genes: vne:CFK40_14100 or bck:BCO26_0957

6. Ll-Dap Aminotransferase, EC 2.6.1.83
   2-Oxoglutarate + LL-2,6-Diaminopimelate → H2O + L-Glutamate + H+ + tetrahydrodipicolinate  (cytosol)
   Genes: bcoa:BF29_522

7. (S)-2,3,4,5-tetrahydropyridine-2,6-dicarboxylate:NAD(P)+ oxidoreductase, EC 1.3.1.26
   NAD + tetrahydrodipicolinate ⇌ Dihydrodipicolinate + NADH + H+  (cytosol)
   Genes: bcoa:BF29_587

8. (S)-2,3,4,5-tetrahydropyridine-2,6-dicarboxylate:NAD(P)+ oxidoreductase, EC 1.3.1.26
   NADP + tetrahydrodipicolinate ⇌ NADPH + H+ + Dihydrodipicolinate  (cytosol)
   Genes: bcoa:BF29_587

9. N-Succinyl-LL-2,6-diaminoheptanedioate amidohydrolase, EC 3.5.1.18
   N-Succinyl-L-2,6-diaminopimelate + H2O ⇌ Succinate + LL-2,6-Diaminopimelate  (cytosol)
   Genes: lacy:A4V08_35160 or siu:SII_1439 or bcoa:BF29_1125 or skl:C7J89_02830

10. N6-Acetyl-LL-2,6-diaminoheptanedioate amidohydrolase, EC 3.5.1.47
   N-acetyl-LL-2,6-diaminopimelate + H2O ⇌ LL-2,6-Diaminopimelate + Acetate  (cytosol)
   Genes: bck:BCO26_0958

11. DAPE, EC 5.1.1.7
   LL-2,6-Diaminopimelate ⇌ meso-2,6-Diaminopimelate  (cytosol)
   Genes: bcoa:BF29_288

12. DAP-decarboxylase, EC 4.1.1.20
   meso-2,6-Diaminopimelate + H+ → CO2 + L-Lysine  (cytosol)
   Genes: bcoa:BF29_655

13. Udp-N-Acetylmuramoyl-L-Alanyl-D-Glutamate:(L)-Meso-2,6-Diaminoheptanedioate Gamma-Ligase (Adp-Forming), EC 6.3.2.13
   ATP + meso-2,6-Diaminopimelate + UDP-N-acetylmuramoyl-L-alanyl-D-glutamate → UDP-N-acetylmuramoyl-L-alanyl-D-gamma-glutamyl-meso-2-6-diaminopimelate + ADP + Phosphate + H+  (cytosol)
   Genes: bck:BCO26_1015

14. UDP-N-acetylmuramoyl-L-alanyl-D-glutamyl-meso-2,6-diaminopimeloyl-D-alanyl-D-alanine synthetase, EC 6.3.2.10, 6.3.2.15
   Ala-Ala + UDP-N-acetylmuramoyl-L-alanyl-D-gamma-glutamyl-meso-2-6-diaminopimelate + ATP ⇌ UDP-N-acetylmuramoyl-L-alanyl-D-glutamyl-6-carboxy-L-lysyl-D-alanyl- D-alanine + ADP + Phosphate + H+  (cytosol)
   Genes: lgy:T479_09385 or hli:HLI_02205 or bcoa:BF29_2012 or slac:SKTS_14590 or halk:CUU95_12670 or hmo:HM1_1592 or psyo:PB01_01875

Genes: bck:BCO26_2923, lacy:A4V08_35160, siu:SII_1439, bcoa:BF29_1125, skl:C7J89_02830, kbs:EPA93_25850, sti:Sthe_2225, anr:Ana3638_18210, bcoa:BF29_2989, vne:CFK40_14100, bck:BCO26_0957, lgy:T479_09385, hli:HLI_02205, bcoa:BF29_2012, slac:SKTS_14590, halk:CUU95_12670, hmo:HM1_1592, psyo:PB01_01875, bcoa:BF29_655, bck:BCO26_0958, bcoa:BF29_522, bag:Bcoa_0239, bck:BCO26_1015, bcoa:BF29_587, bcoa:BF29_288, bcoa:BF29_528

Subsystem: Lysine biosynthesis